Alanine and Aspartate Metabolism in Saccharomyces cerevisiae S288C
Subsystem of lgmodiMM904_NADcorrected_1127_MTHFDi (tlawrence3/Tasmanian-Devil), a genome-scale metabolic model of Saccharomyces cerevisiae S288C. It holds 8 reactions and 9 genes.
The model file names no subsystems; reactions are grouped by the subsystem or pathway that their identifiers have in BiGG, VMH, KEGG or MetaCyc, so a group may be only a fragment of its pathway.

1. L-alanine transaminase (ALATA_L), EC 2.6.1.2
   2_Oxoglutarate + L_Alanine <-> L_Glutamate + Pyruvate  (cytosol)
   Genes: ALT2

2. Aspartate transaminase (ASPTA), EC 2.6.1.1
   2_Oxoglutarate + L_Aspartate <-> L_Glutamate + Oxaloacetate  (cytosol)
   Genes: AAT2

3. ASADi
   4 Phospho L aspartate + H + Nicotinamide adenine dinucleotide phosphate reduced -> L Aspartate 4 semialdehyde + NADP+ + Phosphate  (cytosol)
   Genes: HOM2

4. Aspartate transaminase (ASPTAm), EC 2.6.1.1
   2_Oxoglutarate + L_Aspartate <-> L_Glutamate + Oxaloacetate  (mitochondrion)
   Genes: AAT1

5. Aspartate transaminase  peroxisomal (ASPTAp), EC 2.6.1.1
   2_Oxoglutarate + L_Aspartate <-> L_Glutamate + Oxaloacetate  (peroxisome)
   Genes: AAT2

6. ARGSSr
   L_Aspartate + ATP + L_Citrulline <-> AMP + N omega L Arginino succinate + H + Diphosphate  (cytosol)
   Genes: ARG1

7. L-asparaginase (ASNN), EC 3.5.1.1, 3.5.1.38, 3.5.5.4
   L_Asparagine + H2O -> L_Aspartate + Ammonium  (cytosol)
   Genes: ASP1

8. Asparagine synthase (glutamine-hydrolysing) (ASNS1), EC 6.3.5.4
   L_Aspartate + ATP + L_Glutamine + H2O -> AMP + L_Asparagine + L_Glutamate + H + Diphosphate  (cytosol)
   Genes: YML096W or ASN2 or ASN1